A KEGG organism pathway
Organism: Rickettsia rickettsii Hlp#2 (Prokaryotes > Bacteria > Alphaproteobacteria > Rickettsia)
Derived from the reference map by orthology, which does not show that the pathway is active here.

[Reactions]
Dhurrin => (S)-4-Hydroxymandelonitrile. Dhurrin + H2O <=> (S)-4-Hydroxymandelonitrile + beta-D-Glucose (R10035, EC 3.2.1.21). Catalysed by beta-glucosidase: RPK_06020.
Glycine <=> L-Serine. 5,10-Methylenetetrahydrofolate + Glycine + H2O <=> Tetrahydrofolate + L-Serine (R00945, EC 2.1.2.1). Catalysed by glycine hydroxymethyltransferase: glyA (RPK_06295).
Prunasin => Mandelonitrile. Prunasin + H2O <=> Mandelonitrile + D-Glucose (R02558, EC 3.2.1.21). Catalysed by beta-glucosidase: RPK_06020.
Amygdalin => Prunasin. Prunasin + D-Glucose <=> Amygdalin + H2O (R02985, EC 3.2.1.21). Catalysed by beta-glucosidase: RPK_06020.
Lotaustralin => (2R)-2-Hydroxy-2-methylbutanenitrile. Lotaustralin + H2O <=> (2R)-2-Hydroxy-2-methylbutanenitrile + beta-D-Glucose (R10039, EC 3.2.1.21). Catalysed by beta-glucosidase: RPK_06020.
Linamarin => Acetone cyanohydrin. Linamarin + H2O <=> Acetone cyanohydrin + beta-D-Glucose (R10040, EC 3.2.1.21). Catalysed by beta-glucosidase: RPK_06020.

This pathway is Cyanoamino acid metabolism - Rickettsia rickettsii Hlp#2.
KEGG pathway rrp00460
Class: Metabolism > Metabolism of other amino acids
